Lactobacillus crispatus strain UMNLC7 (Tjmoutinho/Lactobacillus): Vitamin B6 metabolism
Organism: Lactobacillus crispatus
6 reactions and 4 genes.
The model file names no subsystems; reactions are grouped by the subsystem or pathway that their identifiers have in BiGG, VMH, KEGG or MetaCyc, so a group may be only a fragment of its pathway.

1. D-erythrose 4-phosphate:NAD+ oxidoreductase (rxn01331_c), EC 1.2.1.72
   H2O + NAD + D-Erythrose4-phosphate => NADH + 2 H+ + 4-Phosphoerythronate  (cytosol)
   Genes: 47770__SBML_DOTJSBML_DOT__peg_._24

2. ATP:pyridoxal 5'-phosphotransferase (rxn00124_c), EC 2.7.1.35
   ATP + Pyridoxal <=> ADP + Pyridoxal phosphate + H+  (cytosol)
   Genes: 47770__SBML_DOTJSBML_DOT__peg_._2029 or 47770__SBML_DOTJSBML_DOT__peg_._1952

3. O-Phospho-4-hydroxy-L-threonine phospho-lyase (adding water) (rxn03446_c), EC 4.2.3.1
   H2O + 4-(Phosphonooxy)-threonine => Phosphate + 4-Hydroxy-L-threonine  (cytosol)
   Genes: 47770__SBML_DOTJSBML_DOT__peg_._1950

4. ATP:pyridoxine 5'-phosphotransferase (rxn01396_c), EC 2.7.1.-, 2.7.1.35
   ATP + Pyridoxol <=> ADP + H+ + Pyridoxine phosphate  (cytosol)
   Genes: 47770__SBML_DOTJSBML_DOT__peg_._2029 or 47770__SBML_DOTJSBML_DOT__peg_._1952

5. ATP:pyridoxal 5'-phosphotransferase (rxn01807_c), EC 2.7.1.35
   ATP + PM <=> ADP + H+ + Pyridoxamine phosphate  (cytosol)
   Genes: 47770__SBML_DOTJSBML_DOT__peg_._2029 or 47770__SBML_DOTJSBML_DOT__peg_._1952

6. Pyridoxal 5-phosphate synthase (rxn05144_c)
   L-Glutamine + Glyceraldehyde3-phosphate + D-Ribulose5-phosphate => 3 H2O + Phosphate + Pyridoxal phosphate + L-Glutamate + H+  (cytosol)